One subsystem of EMBL GEMs Granulicatella elegans ATCC 700633, a genome-scale metabolic model of Granulicatella elegans ATCC 700633: 12 reactions and 4 genes.
The model file names no subsystems; reactions are grouped by the subsystem or pathway that their identifiers have in BiGG, VMH, KEGG or MetaCyc, so a group may be only a fragment of its pathway.

- Glycolaldehyde + H2O + Nicotinamide adenine dinucleotide -> Glycolate + 2 H+ + Nicotinamide adenine dinucleotide - reduced in the cytosol. Glycolaldehyde dehydrogenase (EC 1.2.1.21), no gene assigned.
- 5,10-Methylenetetrahydrofolate + Nicotinamide adenine dinucleotide phosphate <-> 5,10-Methenyltetrahydrofolate + Nicotinamide adenine dinucleotide phosphate - reduced in the cytosol. Methylenetetrahydrofolate dehydrogenase (NADP) (EC 1.5.1.5), encoded by WP_006702547.1.
- H2O + 5,10-Methenyltetrahydrofolate <-> 10-Formyltetrahydrofolate + H+ in the cytosol. Methenyltetrahydrofolate cyclohydrolase (EC 3.5.4.9), encoded by WP_006702470.1 or WP_006702547.1.
- H2O + 5,10-Methenyltetrahydrofolate -> 5-Formyltetrahydrofolate + H+ in the cytosol. Tetrahydrofolate aminomethyltransferase (EC 2.1.2.10), no gene assigned.
- 5-Formyltetrahydrofolate + L-Glutamate + H+ -> 5,6,7,8-Tetrahydrofolate + N-Formyl-L-glutamate in the cytosol. 5-Formyltetrahydrofolate (EC 2.1.2.5), no gene assigned.
- ATP + Formate + 5,6,7,8-Tetrahydrofolate -> 10-Formyltetrahydrofolate + ADP + Phosphate in the cytosol. Formate-tetrahydrofolate ligase (EC 6.3.4.3), encoded by WP_006702470.1 or WP_006702547.1.
- 5,10-Methylenetetrahydrofolate + Nicotinamide adenine dinucleotide -> 5,10-Methenyltetrahydrofolate + Nicotinamide adenine dinucleotide - reduced in the cytosol. Methylenetetrahydrofolate dehydrogenase  NAD (EC 1.5.1.15), encoded by WP_006702547.1.
- 2 H+ + 5,10-Methylenetetrahydrofolate + Nicotinamide adenine dinucleotide - reduced -> 5-Methyltetrahydrofolate + Nicotinamide adenine dinucleotide in the cytosol. 5,10-methylenetetrahydrofolate reductase (NADH) (EC 1.5.1.20), encoded by WP_006703719.1.
- H+ + 5,10-Methylenetetrahydrofolate + Nicotinamide adenine dinucleotide - reduced -> 5-Methyltetrahydrofolate + Nicotinamide adenine dinucleotide in the cytosol. 5,10-methylenetetrahydrofolate reductase (NADH) (EC 1.5.1.20), encoded by WP_006703719.1.
- 2 H+ + 5,10-Methylenetetrahydrofolate + Nicotinamide adenine dinucleotide phosphate - reduced -> 5-Methyltetrahydrofolate + Nicotinamide adenine dinucleotide phosphate in the cytosol. 5 10 methylenetetrahydrofolatereductase  NADPH (EC 1.5.1.20), encoded by WP_006703719.1.
- 7,8-Dihydrofolate + Nicotinamide adenine dinucleotide phosphate <-> Nicotinamide adenine dinucleotide phosphate - reduced + Folate in the cytosol. Dihydrofolate reductase, encoded by WP_006702473.1.
- Nicotinamide adenine dinucleotide phosphate - reduced + Folate -> 7,8-Dihydrofolate + Nicotinamide adenine dinucleotide phosphate in the cytosol. Folate reductase (EC 1.5.1.3), no gene assigned.

Genes: WP_006702473.1, WP_006702470.1, WP_006702547.1, WP_006703719.1

Subsystem: Folate Metabolism